Tryptophan metabolism in Haemophilus sputorum CCUG 13788
Subsystem of AGORA 1.03 Haemophilus sputorum CCUG 13788, a genome-scale metabolic model of Haemophilus sputorum CCUG 13788. It holds 10 reactions and 9 genes.

1. Acetyl Coenzyme A C-Acetyltransferase, EC 2.3.1.9
   2 Acetyl-CoA ⇌ Acetoacetyl-CoA + CoA  (cytosol)
   Genes: g.23371.CDS.1887 or g.23371.CDS.1887

2. anthranilate synthase, EC 4.1.3.27
   chorismate + L-glutamine → anthranilate + L-glutamate(1-) + H+ + pyruvate  (cytosol)
   Genes: 1035839.4.peg.1284 or 1035839.4.peg.1285

3. anthranilate phosphoribosyltransferase, EC 2.4.2.18
   anthranilate + 5-Phospho-alpha-D-ribose 1-diphosphate → Diphosphate + N-(5-Phospho-D-ribosyl)anthranilate  (cytosol)
   Genes: 1035839.4.peg.1274

4. phosphoribosylanthranilate isomerase, EC 5.3.1.24
   N-(5-Phospho-D-ribosyl)anthranilate ⇌ 1-(2-Carboxyphenylamino)-1-deoxy-D-ribulose 5-phosphate  (cytosol)
   Genes: 1035839.4.peg.1609

5. indole-3-glycerol-phosphate synthase, EC 4.1.1.48
   1-(2-Carboxyphenylamino)-1-deoxy-D-ribulose 5-phosphate + H+ → C-(3-Indolyl)-glycerol 3-phosphate + CO2 + H2O  (cytosol)
   Genes: 1035839.4.peg.1609

6. tryptophan synthase (indoleglycerol phosphate), EC 4.2.1.20
   C-(3-Indolyl)-glycerol 3-phosphate + L-serine → Glyceraldehyde 3-phosphate + H2O + L-tryptophan  (cytosol)
   Genes: 1035839.4.peg.957 or 1035839.4.peg.958

7. tryptophan transaminase, EC 2.6.1.27
   2-Oxoglutarate + L-tryptophan ⇌ L-glutamate(1-) + Indolepyruvate  (cytosol)
   Genes: 1035839.4.peg.412 or 1035839.4.peg.1199

8. tryptophan synthase (indoleglycerol phosphate), EC 4.1.2.8, 4.2.1.20
   C-(3-Indolyl)-glycerol 3-phosphate → Glyceraldehyde 3-phosphate + Indole  (cytosol)
   Genes: 1035839.4.peg.957 or 1035839.4.peg.958

9. tryptophan synthase (indole), EC 4.2.1.122, 4.2.1.20
   Indole + L-serine → H2O + L-tryptophan  (cytosol)
   Genes: 1035839.4.peg.957 or 1035839.4.peg.958

10. anthranilate synthase 2, EC 4.1.3.27
   chorismate + Ammonium → anthranilate + H2O + H+ + pyruvate  (cytosol)
   Genes: 1035839.4.peg.1284 or 1035839.4.peg.1285

Genes: g.23371.CDS.1887, 1035839.4.peg.1274, 1035839.4.peg.1284, 1035839.4.peg.1285, 1035839.4.peg.1609, 1035839.4.peg.957, 1035839.4.peg.958, 1035839.4.peg.412, 1035839.4.peg.1199